4_gapfilling_aucome (AuReMe/MeneVal): phytate degradation I
Organism: an organism or community that the file does not name
3 reactions and 3 genes.

- phytate + H2O => D-myo-inositol (1,2,3,5,6) pentakisphosphate + phosphate in the cytosol. RXN-10942, encoded by c1121.
- 1D-myo-inositol 2-monophosphate + H2O => myo-inositol + phosphate in the cytosol. Inositol-1-monophosphatase, encoded by (c3059) or (c1137).
- H2O + 1D-myo-inositol 1-monophosphate => myo-inositol + phosphate in the cytosol. Inositol-1-monophosphatase, encoded by (c3059) or (c1137).